One subsystem of GCA_000011065.1 (dienerlab/2026_strain_course), a genome-scale metabolic model of an organism or community that the file does not name: 9 reactions and 11 genes.

reaction | equation | compartment | EC | gene rule | PMID
carbonate hydro-lyase (carbon-dioxide-forming) | H+ + H2CO3 ⇌ CO2 + H2O | cytosol | 4.2.1.1 | AE015928_1_4163 and (AE015928_1_4164 or AE015928_1_4169) and AE015928_1_4170 | -
(R)-Methylmalonyl-CoA CoA-carbonylmutase | L-methylmalonyl-CoA ⇌ Succinyl-CoA | cytosol | 5.4.99.2 | AE015928_1_2147 | -
Propanoyl-CoA:carbon-dioxide ligase (ADP-forming) | ATP + H2CO3 + Propionyl-CoA → H+ + ADP + Phosphate + D-methylmalonyl-CoA | cytosol | 6.4.1.3 | AE015928_1_1487 or AE015928_1_1729 or AE015928_1_1966 | -
Methylmalonyl-CoA epimerase | L-methylmalonyl-CoA ⇌ D-methylmalonyl-CoA | cytosol | 5.1.99.1 | - | -
Acetyl-CoA carbon-dioxide ligase | Acetyl-CoA + carboxybiotin → Malonyl-CoA + BIOT | cytosol | 2.1.3.15 | - | -
butanoyl-CoA:carbon-dioxide ligase (ADP-forming) | 4 H+ + ATP + H2CO3 + Butyryl-CoA → ADP + Phosphate + Ethylmalonyl-CoA | cytosol | 6.4.1.3 | AE015928_1_1487 or AE015928_1_1729 or AE015928_1_1966 | -
3-hydroxypropionate:NADP+ oxidoreductase | H+ + NADPH + 3-Oxopropanoate → NADP + Hydracrylic acid | cytosol | 1.1.1.298 | AE015928_1_417 | -
biotin-carboxyl-carrier-protein:carbon-dioxide ligase (ADP-forming) | ATP + H2CO3 + Holo-[carboxylase] → H+ + ADP + Phosphate + Carboxybiotin-carboxyl-carrier protein | cytosol | 6.3.4.14 | AE015928_1_1486 or AE015928_1_1964 | -
Acetyl-CoA:carbon-dioxide ligase (ADP-forming) | Acetyl-CoA + Carboxybiotin-carboxyl-carrier protein → Malonyl-CoA + Holo-[carboxylase] | cytosol | 2.1.3.15 | - | -

Subsystem: 3-hydroxypropanoate cycle